AGORA2 Enterococcus faecium E1392: Reactions with no subsystem
Organism: Enterococcus faecium E1392
6 reactions and 6 genes.

1. ATP synthase (four protons for one ATP), EC 3.6.3.14
   ADP [cytosol] + 4 proton [extracellular space] + hydrogenphosphate [cytosol] => ATP [cytosol] + Water [cytosol] + 3 proton [cytosol]
   Genes: OI1_RS11825 and unknown gene and OI1_RS11830 and unknown gene and OI1_RS11815 and OI1_RS11820 and unknown gene and OI1_RS11835 and unknown gene

2. frdo, EC 1.18.1.2
   Reduced ferredoxin + Nicotinamide adenine dinucleotide phosphate => Oxidized ferredoxin + proton + Nicotinamide adenine dinucleotide phosphate - reduced  (cytosol)

3. NADH dehydrogenase (menaquinone-8 & 0 protons), EC 1.6.5.3
   proton + Menaquinone 8 + Nicotinamide adenine dinucleotide - reduced => Menaquinol 8 + Nicotinamide adenine dinucleotide  (cytosol)
   Genes: OI1_RS18285

4. NADH dehydrogenase (ubiquinone-8 ), EC 1.6.5.3
   proton + Nicotinamide adenine dinucleotide - reduced + Ubiquinone-8 => Nicotinamide adenine dinucleotide + Ubiquinol-8  (cytosol)
   Genes: OI1_RS18285

5. NADH dehydrogenase (demethylmenaquinone-8 & 0 protons), EC 1.6.5.3
   2-Demethylmenaquinone 8 + proton + Nicotinamide adenine dinucleotide - reduced => 2-Demethylmenaquinol 8 + Nicotinamide adenine dinucleotide  (cytosol)
   Genes: OI1_RS18285

6. bio1
   0.0079397 10-Formyltetrahydrofolate + 0.0079397 2-Demethylmenaquinone 8 + 0.0079397 5-Methyltetrahydrofolate + 0.0079397 acyl carrier protein + 0.0018061 Peptidoglycan polymer (n subunits) + 0.0079397 Adenosylcobalamin + 0.0018061 Anteisoheptadecanoyllipoteichoic acid (n=24), linked, unsubstituted + 0.0018061 Anteisoheptadecanoyllipoteichoic acid (n=24), linked, N-acetyl-D-glucosamine + 0.0018061 Anteisoheptadecanoyllipoteichoic acid (n=24), linked, D-alanine substituted + 0.0018061 Anteisoheptadecanoyllipoteichoic acid (n=24), linked, glucose substituted + 0.26756 L-alanine + 0.0079397 S-Adenosyl-L-methionine + 0.1934 L-arginine + 0.14833 L-asparagine + 0.14833 L-aspartate + 41.2914 ATP + 0.0079397 calcium(2+) + 0.0079397 Chloride + 0.0085871 cardiolipin (tetraoctadecanoyl, n-C18:0) + 0.0085871 cardiolipin (14-methyl-hexadecanoyl, anteiso-C17) + 0.0085871 cardiolipin (15-methyl-hexadecanoyl, iso-C17) + 0.0079397 Coenzyme A + 0.0079397 Co2+ + 0.026124 CTP + 0.0079397 Cu2+ + 0.056954 L-cysteine + 0.016287 dATP + 0.010589 dCTP + 0.010589 dGTP + DNA replication + 0.016287 dTTP + 0.0079397 Flavin adenine dinucleotide oxidized + 0.0079397 Fe2+ + 0.0079397 Fe3+ + 0.261 L-glutamine + 0.261 L-glutamate + 0.40933 Glycine + 0.0018061 glycerol teichoic acid (n=45), linked, unsubstituted + 0.0018061 glycerol teichoic acid (n=45), linked, D-ala substituted + 0.0018061 glycerol teichoic acid (n=45), linked, glucose substituted + 0.0079397 Reduced glutathione + 0.042403 GTP + 41.257 proton + 0.081948 L-histidine + 0.0018061 Isoheptadecanoyllipoteichoic acid (n=24), linked, unsubstituted + 0.0018061 Isoheptadecanoyllipoteichoic acid (n=24), linked, N-acetyl-D-glucosamine + 0.0018061 Isoheptadecanoyllipoteichoic acid (n=24), linked, D-alanine substituted + 0.0018061 Isoheptadecanoyllipoteichoic acid (n=24), linked, glucose substituted + 0.27043 L-isoleucine + 0.0079397 potassium + 0.34746 L-leucine + 0.3237 L-lysine + 0.1135 L-methionine + 0.0079397 magnesium + 0.0079397 Mn2+ + 0.0079397 Menaquinone 8 + 0.0079397 Nicotinamide adenine dinucleotide + 0.0079397 Nicotinamide adenine dinucleotide phosphate + 0.0085871 phosphatidylethanolamine (dioctadecanoyl, n-C18:0) + 0.0085871 Phosphatidylethanolamine (14-methyl-hexadecanoyl, anteiso-C17) + 0.0085871 Phosphatidylethanolamine (15-methyl-hexadecanoyl, iso-C17) + 0.0085871 Phosphatidylglycerol (dioctadecanoyl, n-C18:0) + 0.0085871 Phosphatidylglycerol (14-methyl-hexadecanoyl, anteiso-C17) + 0.0085871 Phosphatidylglycerol (15-methyl-hexadecanoyl, iso-C17) + 0.17619 L-phenylalanine + 0.0079397 Protoheme + 0.16103 L-proline + Protein biosynthesis + 0.0079397 Putrescine + 0.0079397 Pyridoxal 5-phosphate + 0.0079397 Ubiquinone-8 + 0.0079397 Riboflavin + RNA transcription + 0.21675 L-serine + 0.0079397 Siroheme + 0.0079397 sulfate + 0.0079397 Spermidine + 0.0018061 Stearoyllipoteichoic acid (n=24), linked, unsubstituted + 0.0018061 Stearoyllipoteichoic acid (n=24), linked, N-acetyl-D-glucosamine + 0.0018061 Stearoyllipoteichoic acid (n=24), linked, D-alanine substituted + 0.0018061 Stearoyllipoteichoic acid (n=24), linked, glucose substituted + 0.0018061 minor teichoic acid (acetylgalactosamine glucose phosphate, n=30) + 0.0079397 5,6,7,8-Tetrahydrofolate + 0.0079397 Thiamine diphosphate + 0.18684 L-threonine + 0.054496 L-tryptophan + 0.11104 L-tyrosine + 0.0018061 Undecaprenyl diphosphate + 0.001806 UDP-D-glucuronate + 0.028225 UTP + 0.30772 L-valine + 0.0079397 Zinc => 0.0072242 Peptidoglycan polymer (n-1 subunits) + 41.257 ADP + 0.0079397 apoprotein + Produced biomass + 0.0079397 Cobinamide + 0.0079397 5,6-Dimethylbenzimidazole + 45.354 Water + 41.2491 hydrogenphosphate + 0.1849 Diphosphate  (cytosol)